One subsystem of AGORA2 Enterococcus faecalis CH136, a genome-scale metabolic model of Enterococcus faecalis CH136, version 2.01: 7 reactions and 8 genes.

reaction | equation | compartment | EC | gene rule | PMID
glutamate racemase | D-Glutamate <=> L-glutamate | cytosol | 5.1.1.3 | 1158661.3.1087.peg | -
L-Alanine Transaminase | 2-Oxoglutarate + L-alanine <=> L-glutamate + Pyruvate | cytosol | 2.6.1.2 | 1158661.3.1273.peg | -
Glutamine Synthetase | ATP + L-glutamate + Ammonium => ADP + L-glutamine + H+ + phosphate | cytosol | 6.3.1.2 | 1158661.3.1931_18.peg | -
L-Glutamate:NADP+ oxidoreductase (transaminating) | 2 L-glutamate + NADP+ <=> 2-Oxoglutarate + L-glutamine + H+ + NADPH | cytosol | 1.4.1.13 | (UME_RS15715 or UME_RS15610) and unknown gene | -
glutamate dehydrogenase (NADP) | L-glutamate + H2O + NADP+ <=> 2-Oxoglutarate + H+ + NADPH + Ammonium | cytosol | 1.4.1.4 | 1158661.3.1364_8.peg | -
glutamate synthase (NADH2) | 2-Oxoglutarate + L-glutamine + H+ + NADH => 2 L-glutamate + NAD+ | cytosol | 1.4.1.13 | 1158661.3.2222_2.peg or 1158661.3.2243_2.peg | -
1-pyrroline-5-carboxylate dehydrogenase | 1-Pyrroline-5-carboxylate + 2 H2O + NAD+ => L-glutamate + H+ + NADH | cytosol | 1.5.1.12 | - | -

Subsystem: Glutamate metabolism